blankName (saracardoso/Metabolic_Models): Drug metabolism (part 2 of 4)
Organism: Homo sapiens
572 reactions and 55 genes.

146. 6CSMVitr
   6'-beta-carboxy-simvastatin-lactone form [cytosol] -> 6'-beta-carboxy-simvastatin-lactone form [endoplasmic reticulum] Closed in the default model.

147. 6HMSMVitr
   6'-beta-hydroxy-methyl-simvastatin-lactone form [cytosol] -> 6'-beta-hydroxy-methyl-simvastatin-lactone form [endoplasmic reticulum] Closed in the default model.

148. 6OHFVSitr
   6-hydroxy-fluvastatin [cytosol] -> 6-hydroxy-fluvastatin [endoplasmic reticulum] Closed in the default model.

149. 6OHFVSGLUitr
   6-hydroxy-fluvastatin-glucuronide [cytosol] -> 6-hydroxy-fluvastatin-glucuronide [endoplasmic reticulum] Closed in the default model.

150. AM1ACCSitr
   AM1Ac (cyclosporine) [cytosol] -> AM1Ac (cyclosporine) [endoplasmic reticulum] Closed in the default model.

151. AM1CGLCitr
   AM1c-glucuronide (cyclosporine) [cytosol] -> AM1c-glucuronide (cyclosporine) [endoplasmic reticulum] Closed in the default model.

152. CARIBUPGLU_Sitr
   S-carboxy ibuprofen glucuronide [cytosol] -> S-carboxy ibuprofen glucuronide [endoplasmic reticulum] Closed in the default model.

153. CRVSM31itr
   cerivastatin-M31 [cytosol] -> cerivastatin-M31 [endoplasmic reticulum] Closed in the default model.

154. DEOXFVSitx
   deoxy-fluvastatin-dinor [cytosol] -> deoxy-fluvastatin-dinor [peroxisome] Closed in the default model.

155. DESFVSitr
   N-desisopropyl-fluvastatin [cytosol] -> N-desisopropyl-fluvastatin [endoplasmic reticulum] Closed in the default model.

156. EPOXTACitr
   31-O-Desmethyl,19-Hydroxy,37, 39-Epoxy-tacrolimus [cytosol] -> 31-O-Desmethyl,19-Hydroxy,37, 39-Epoxy-tacrolimus [endoplasmic reticulum] Closed in the default model.

157. FVSTETitr
   des-isopropyl-dihydro-fluvastatin-tetranor [cytosol] -> des-isopropyl-dihydro-fluvastatin-tetranor [endoplasmic reticulum] Closed in the default model.

158. glucuronidation of des-isopropyl-dihydro-fluvastatin-tetranor
   UDP-glucuronate + des-isopropyl-dihydro-fluvastatin-tetranor -> H+ + UDP + des-isopropyl-dihydro-fluvastatin-tetranor-glucuronide  (endoplasmic reticulum)
   Evidence: PMID 8104114 Closed in the default model.

159. FVSTETGLUitr
   des-isopropyl-dihydro-fluvastatin-tetranor-glucuronide [cytosol] -> des-isopropyl-dihydro-fluvastatin-tetranor-glucuronide [endoplasmic reticulum] Closed in the default model.

160. GLC3MEACPitr
   glucuronide-conjugate of 3-methoxy-acetaminophen [cytosol] -> glucuronide-conjugate of 3-methoxy-acetaminophen [endoplasmic reticulum] Closed in the default model.

161. GTACMPitr
   glucuronide-thiomethyl-acetaminophen conjugate [cytosol] -> glucuronide-thiomethyl-acetaminophen conjugate [endoplasmic reticulum] Closed in the default model.

162. LSTN1GLUCitr
   Losartan-N1-glucuronide [cytosol] -> Losartan-N1-glucuronide [endoplasmic reticulum] Closed in the default model.

163. LSTNM1itr
   Losartan-M1 [cytosol] -> Losartan-M1 [endoplasmic reticulum] Closed in the default model.

164. LSTNM2itr
   Losartan-M2 [cytosol] -> Losartan-M2 [endoplasmic reticulum] Closed in the default model.

165. LSTNM4itr
   Losartan-M4 (glucuronide derivative) [cytosol] -> Losartan-M4 (glucuronide derivative) [endoplasmic reticulum] Closed in the default model.

166. LSTNM5itr
   Losartan-M5 [cytosol] -> Losartan-M5 [endoplasmic reticulum] Closed in the default model.

167. NDERSVitr
   N-desmethyl-rosuvastatin [cytosol] -> N-desmethyl-rosuvastatin [endoplasmic reticulum] Closed in the default model.

168. PTVSTM3itr
   pitavastatin-M3 [cytosol] -> pitavastatin-M3 [endoplasmic reticulum] Closed in the default model.

169. RSVLACitr
   rosuvastatin-5S-lactone [cytosol] -> rosuvastatin-5S-lactone [endoplasmic reticulum] Closed in the default model.

170. TMDM3itr
   Torasemide-M3 [cytosol] -> Torasemide-M3 [endoplasmic reticulum] Closed in the default model.

171. TMDM5itr
   Torasemide-M5 [cytosol] -> Torasemide-M5 [endoplasmic reticulum] Closed in the default model.

172. TSACMGLUCitr
   thiomethyl-sulphoxide-acetaminophen-glucuronide [cytosol] -> thiomethyl-sulphoxide-acetaminophen-glucuronide [endoplasmic reticulum] Closed in the default model.

173. H2O2itr
   H2O2 [endoplasmic reticulum] -> H2O2 [cytosol]
   MetaNetX MNXR98640 Closed in the default model.

174. UDPRIBc
   H2O + NAD+ + UDP-glucuronate -> CO2 + NADH + udp-ribose  (cytosol) Closed in the default model.

175. PAPSitr
   PAPS [endoplasmic reticulum] -> PAPS [cytosol] Closed in the default model.

176. sulphation of acetaminophen in hepatocytes, EC 2.8.2.1
   PAPS + acetaminophen/paracetamol -> H+ + PAP + sulphate-conjugate-acetaminophen  (cytosol)
   Genes: SULT1A1
   Evidence: PMID 2088871, 11535246, 9194521, 11215692 Closed in the default model.

177. efflux of acetaminophen-sulphate into hepatic vein
   ATP [cytosol] + H2O [cytosol] + sulphate-conjugate-acetaminophen [cytosol] -> ADP [cytosol] + H+ [cytosol] + Pi [cytosol] + sulphate-conjugate-acetaminophen [extracellular]
   Genes: ABCC3 or ABCC4
   Evidence: PMID 17640958 Closed in the default model.

178. conjugation of cyclosporine with sulphate for excretion in hepatocytes
   PAPS + cyclosporine -> H+ + PAP + cyclosporine-sulphate  (cytosol)
   Evidence: PMID 8361996 Closed in the default model.

179. efflux of cyclosporine-sulphate into bile
   ATP [cytosol] + H2O [cytosol] + cyclosporine-sulphate [cytosol] -> ADP [cytosol] + H+ [cytosol] + Pi [cytosol] + cyclosporine-sulphate [extracellular]
   Evidence: PMID 8361996, 8595701, 3276417, 1788988 Closed in the default model.

180. efflux of cyclosporine-sulphate into hepatic vein
   cyclosporine-sulphate [cytosol] -> cyclosporine-sulphate [extracellular]
   Evidence: PMID 8361996, 8595701, 3276417, 1788988 Closed in the default model.

181. sulphation of thiomethyl-acetaminophen conjugate in hepatocytes
   PAPS + thiomethyl-conjugate-acetaminophen -> H+ + PAP + sulphate-conjugate of thiomethyl-acetaminophen  (cytosol)
   Evidence: PMID 1026559 Closed in the default model.

182. efflux of sulphate-thiomethyl-acetaminophen conjugate into hepatic vein
   ATP [cytosol] + H2O [cytosol] + sulphate-conjugate of thiomethyl-acetaminophen [cytosol] -> ADP [cytosol] + H+ [cytosol] + Pi [cytosol] + sulphate-conjugate of thiomethyl-acetaminophen [extracellular]
   Evidence: PMID 1026559, 11215692 Closed in the default model.

183. sulphation of thiomethyl-sulphoxide-conjugate of acetaminophen in hepatocytes
   PAPS + thiomethyl-sulphoxide-conjugate-acetaminophen -> H+ + PAP + thiomethyl-sulphoxide-acetaminophen-sulphate  (cytosol)
   Evidence: PMID 1026559 Closed in the default model.

184. efflux of thiomethyl-sulphoxide-acetaminophen-sulphate into hepatic vein
   ATP [cytosol] + H2O [cytosol] + thiomethyl-sulphoxide-acetaminophen-sulphate [cytosol] -> ADP [cytosol] + H+ [cytosol] + Pi [cytosol] + thiomethyl-sulphoxide-acetaminophen-sulphate [extracellular]
   Evidence: PMID 1026559, 11215692 Closed in the default model.

185. oxidation of tacrolimus in hepatocytes, EC 1.14.13.-, 1.14.14.1
   H+ + NADPH + O2 + Tacrolimus -> H2O + NADP+ + 12-HT or M-VI, 12-hydroxy tacrolimus  (endoplasmic reticulum)
   Genes: CYP3A5 or CYP3A4
   Evidence: PMID 16501005, 12190331, 7536652, 1382896, 17965516 Closed in the default model.

186. 12HTACRitr
   12-HT or M-VI, 12-hydroxy tacrolimus [endoplasmic reticulum] -> 12-HT or M-VI, 12-hydroxy tacrolimus [cytosol] Closed in the default model.

187. efflux of 12-hydroxy tacrolimus into intestinal lumen by ABC transporter
   ATP [cytosol] + H2O [cytosol] + 12-HT or M-VI, 12-hydroxy tacrolimus [cytosol] -> ADP [cytosol] + H+ [cytosol] + Pi [cytosol] + 12-HT or M-VI, 12-hydroxy tacrolimus [extracellular]
   Evidence: PMID 12190331 Closed in the default model.

188. exit of 12-hydroxy tacrolimus into portal blood
   12-HT or M-VI, 12-hydroxy tacrolimus [cytosol] -> 12-HT or M-VI, 12-hydroxy tacrolimus [extracellular]
   Evidence: PMID 12676880, 8732283, 12676880 Closed in the default model.

189. demethylation of 13-O-desmethyl-tacrolimus to 13,31-O-Didesmethyl-tacrolimus in hepatocytes
   H+ + SAH + 13-O-desmethyl tacrolimus, 13-DMT or M-I -> SAM + 13,31-O-Didesmethyl-tacrolimus  (endoplasmic reticulum)
   Evidence: PMID 12190331, 7536652, 17965516 Closed in the default model.

190. 13HTACRitr
   13,31-O-Didesmethyl-tacrolimus [endoplasmic reticulum] -> 13,31-O-Didesmethyl-tacrolimus [cytosol] Closed in the default model.

191. efflux of 13,31-O-Didesmethyl-tacrolimus into bile
   ATP [cytosol] + H2O [cytosol] + 13,31-O-Didesmethyl-tacrolimus [cytosol] -> ADP [cytosol] + H+ [cytosol] + Pi [cytosol] + 13,31-O-Didesmethyl-tacrolimus [extracellular]
   Evidence: PMID 10348790, 17965516, 12190331, 7534100 Closed in the default model.

192. exit of 13,31-O-Didesmethyl-tacrolimus into hepatic vein
   13,31-O-Didesmethyl-tacrolimus [cytosol] -> 13,31-O-Didesmethyl-tacrolimus [extracellular]
   Evidence: PMID 10348790, 17965516, 12190331, 7534100 Closed in the default model.

193. demethylation of 31-O-desmethyl-tacrolimus to 13,31-O-Didesmethyl-tacrolimus in hepatocytes
   H+ + SAH + 31-DMT or M-II, 31-O-desmethyl tacrolimus -> SAM + 13,31-O-Didesmethyl-tacrolimus  (endoplasmic reticulum)
   Evidence: PMID 12190331, 7536652, 17965516 Closed in the default model.

194. demthylation of tacrolimus to 13-O-desmethyl tacrolimus in hepatocytes
   H+ + SAH + Tacrolimus -> SAM + 13-O-desmethyl tacrolimus, 13-DMT or M-I  (endoplasmic reticulum)
   Evidence: PMID 16501005, 12190331, 7536652, 1382896 Closed in the default model.

195. demthylation of 13-O-desmethyl tacrolimus to 13,15-O-didesmethyl tacrolimus in hepatocytes
   H+ + SAH + 13-O-desmethyl tacrolimus, 13-DMT or M-I -> SAM + 13,15-O-didesmethyl tacrolimus  (endoplasmic reticulum)
   Evidence: PMID 16501005, 12190331, 7536652, 1382896 Closed in the default model.

196. 1513TACRitr
   13,15-O-didesmethyl tacrolimus [endoplasmic reticulum] -> 13,15-O-didesmethyl tacrolimus [cytosol] Closed in the default model.

197. efflux of 13,15-O-didesmethyl tacrolimus into intestinal lumen by ABC transporter
   ATP [cytosol] + H2O [cytosol] + 13,15-O-didesmethyl tacrolimus [cytosol] -> ADP [cytosol] + H+ [cytosol] + Pi [cytosol] + 13,15-O-didesmethyl tacrolimus [extracellular]
   Evidence: PMID 12190331 Closed in the default model.

198. exit of 13,15-O-didesmethyl tacrolimus into portal blood
   13,15-O-didesmethyl tacrolimus [cytosol] -> 13,15-O-didesmethyl tacrolimus [extracellular]
   Evidence: PMID 12676880, 8732283, 12676880 Closed in the default model.

199. 13DMTitr
   13-O-desmethyl tacrolimus, 13-DMT or M-I [endoplasmic reticulum] -> 13-O-desmethyl tacrolimus, 13-DMT or M-I [cytosol] Closed in the default model.

200. efflux of 13-O-desmethyl tacrolimus into intestinal lumen by ABC transporter
   ATP [cytosol] + H2O [cytosol] + 13-O-desmethyl tacrolimus, 13-DMT or M-I [cytosol] -> ADP [cytosol] + H+ [cytosol] + Pi [cytosol] + 13-O-desmethyl tacrolimus, 13-DMT or M-I [extracellular]
   Evidence: PMID 12190331 Closed in the default model.

201. exit of 13-O-desmethyl tacrolimus into portal blood
   13-O-desmethyl tacrolimus, 13-DMT or M-I [cytosol] -> 13-O-desmethyl tacrolimus, 13-DMT or M-I [extracellular]
   Evidence: PMID 12676880, 8732283, 12676880 Closed in the default model.

202. oxidation of 4-OH-midazolam to 1,4-Dihydroxy-midazolam in hepatocytes, EC 1.14.13.-, 1.14.14.1
   H+ + NADPH + O2 + 4-OH-midazolam -> H2O + NADP+ + 1,4-Dihydroxy-midazolam  (endoplasmic reticulum)
   Genes: CYP3A5 or CYP3A4
   Evidence: PMID 8689807, 3196361, 8185679, 18256203, 17635335 Closed in the default model.

203. 14HMDZitr
   1,4-Dihydroxy-midazolam [endoplasmic reticulum] -> 1,4-Dihydroxy-midazolam [cytosol] Closed in the default model.

204. efflux of 1,4-Dihydroxy-midazolam into hepatic vein
   1,4-Dihydroxy-midazolam [cytosol] -> 1,4-Dihydroxy-midazolam [extracellular]
   Evidence: PMID 18256203, 7199324 Closed in the default model.

205. oxidation of 1-OH-midazolam to 1,4-Dihydroxy-midazolam in hepatocytes, EC 1.14.13.-, 1.14.14.1
   H+ + NADPH + O2 + 1'-OH-midazolam -> H2O + NADP+ + 1,4-Dihydroxy-midazolam  (endoplasmic reticulum)
   Genes: CYP3A5 or CYP3A4
   Evidence: PMID 8689807, 3196361, 8185679, 18256203, 17635335 Closed in the default model.

206. demthylation of 15-O-desmethyl tacrolimus to 13,15-O-didesmethyl tacrolimus in hepatocytes
   H+ + SAH + 15-DMT or M-III, 15-O-desmethyl tacrolimus -> SAM + 13,15-O-didesmethyl tacrolimus  (endoplasmic reticulum)
   Evidence: PMID 12190331, 7536652, 17965516 Closed in the default model.

207. demethylation of 15-O-desmethyl tacrolimus to 15, 31-O-Didesmethyl-tacrolimus in hepatocytes
   H+ + SAH + 15-DMT or M-III, 15-O-desmethyl tacrolimus -> SAM + 15,31-O-Didesmethyl-tacrolimus  (endoplasmic reticulum)
   Evidence: PMID 12190331, 7536652, 17965516 Closed in the default model.

208. 1531TACRitr
   15,31-O-Didesmethyl-tacrolimus [endoplasmic reticulum] -> 15,31-O-Didesmethyl-tacrolimus [cytosol] Closed in the default model.

209. efflux of 15, 31-O-Didesmethyl-tacrolimus into bile
   ATP [cytosol] + H2O [cytosol] + 15,31-O-Didesmethyl-tacrolimus [cytosol] -> ADP [cytosol] + H+ [cytosol] + Pi [cytosol] + 15,31-O-Didesmethyl-tacrolimus [extracellular]
   Evidence: PMID 10348790, 17965516, 12190331, 7534100 Closed in the default model.

210. exit of 15, 31-O-Didesmethyl-tacrolimus into hepatic vein
   15,31-O-Didesmethyl-tacrolimus [cytosol] -> 15,31-O-Didesmethyl-tacrolimus [extracellular]
   Evidence: PMID 10348790, 17965516, 12190331, 7534100 Closed in the default model.

211. demethylation of 31-O-desmethyl tacrolimus to 15, 31-O-Didesmethyl-tacrolimus in hepatocytes
   H+ + SAH + 31-DMT or M-II, 31-O-desmethyl tacrolimus -> SAM + 15,31-O-Didesmethyl-tacrolimus  (endoplasmic reticulum)
   Evidence: PMID 12190331, 7536652, 17965516 Closed in the default model.

212. demethylation of tacrolimus to 15-O-desmethyl tacrolimus in hepatocytes
   H+ + SAH + Tacrolimus -> SAM + 15-DMT or M-III, 15-O-desmethyl tacrolimus  (endoplasmic reticulum)
   Evidence: PMID 16501005, 12190331, 7536652, 1382896 Closed in the default model.

213. 15DMTitr
   15-DMT or M-III, 15-O-desmethyl tacrolimus [endoplasmic reticulum] -> 15-DMT or M-III, 15-O-desmethyl tacrolimus [cytosol] Closed in the default model.

214. efflux of 15-O-desmethyl tacrolimus into intestinal lumen by ABC transporter
   ATP [cytosol] + H2O [cytosol] + 15-DMT or M-III, 15-O-desmethyl tacrolimus [cytosol] -> ADP [cytosol] + H+ [cytosol] + Pi [cytosol] + 15-DMT or M-III, 15-O-desmethyl tacrolimus [extracellular]
   Evidence: PMID 12190331 Closed in the default model.

215. exit of 15-O-desmethyl tacrolimus into portal blood
   15-DMT or M-III, 15-O-desmethyl tacrolimus [cytosol] -> 15-DMT or M-III, 15-O-desmethyl tacrolimus [extracellular]
   Evidence: PMID 12676880, 8732283, 12676880 Closed in the default model.

216. glucuronidation of 1-OH-midazolam in enterocytes
   UDP-glucuronate + 1'-OH-midazolam -> H+ + UDP + 1'-OH-midazolam-glucuronide  (endoplasmic reticulum)
   Genes: UGT2B4 or UGT2B7 or UGT1A4
   Evidence: PMID 17998299 Closed in the default model.

217. 1HMDGLUCitr
   1'-OH-midazolam-glucuronide [endoplasmic reticulum] -> 1'-OH-midazolam-glucuronide [cytosol] Closed in the default model.

218. oxidation of midazolam to 1-OH-midazolam in hepatocytes, EC 1.14.13.-, 1.14.14.1
   H+ + NADPH + O2 + Midazolam -> H2O + NADP+ + 1'-OH-midazolam  (endoplasmic reticulum)
   Genes: CYP3A5 or CYP3A4
   Evidence: PMID 8689807, 3196361, 8185679, 18256203, 17635335 Closed in the default model.

219. 1OHMDZitr
   1'-OH-midazolam [endoplasmic reticulum] -> 1'-OH-midazolam [cytosol] Closed in the default model.

220. efflux of 1-OH-midazolam into portal blood
   1'-OH-midazolam [cytosol] -> 1'-OH-midazolam [extracellular]
   Evidence: PMID 17498391 Closed in the default model.

221. conversion of 2-hydroxy-atorvastatin-acid to its lactone form in hepatocytes
   ATP + 2-hydroxy-atorvastatin-acid / ortho-hydroxy-atorvastatin acid -> AMP + PPi + 2-hydroxy-atorvastatin-lactone / ortho-hydroxy-atorvastatin lactone  (cytosol)
   Evidence: PMID 11038166, 14531725, 11950779 Closed in the default model.

222. conversion of 2-hydroxy-atorvastatin-lactone to its acid form in hepatocytes, EC 3.1.1.2
   H2O + 2-hydroxy-atorvastatin-lactone / ortho-hydroxy-atorvastatin lactone -> H+ + 2-hydroxy-atorvastatin-acid / ortho-hydroxy-atorvastatin acid  (cytosol)
   Genes: PON3
   Evidence: PMID 11038166, 14531725, 11950779 Closed in the default model.

223. efflux of 2-hydroxy-atorvastatin-acid into bile
   ATP [cytosol] + H2O [cytosol] + 2-hydroxy-atorvastatin-acid / ortho-hydroxy-atorvastatin acid [cytosol] -> ADP [cytosol] + H+ [cytosol] + Pi [cytosol] + 2-hydroxy-atorvastatin-acid / ortho-hydroxy-atorvastatin acid [extracellular]
   Genes: ABCC2 or ABCB1
   Evidence: PMID 17470524, 16258024 Closed in the default model.

224. uptake of 2-hydroxy-atorvastatin-acid into hepatocytes
   HCO3- [cytosol] + 2-hydroxy-atorvastatin-acid / ortho-hydroxy-atorvastatin acid [extracellular] -> HCO3- [extracellular] + 2-hydroxy-atorvastatin-acid / ortho-hydroxy-atorvastatin acid [cytosol]
   Genes: SLCO1B1 or SLCO2B1 Closed in the default model.

225. efflux of 2-hydroxy-atorvastatin-acid into portal blood
   2-hydroxy-atorvastatin-acid / ortho-hydroxy-atorvastatin acid [cytosol] -> 2-hydroxy-atorvastatin-acid / ortho-hydroxy-atorvastatin acid [extracellular]
   Evidence: PMID 14531725, 9804052, 12036392, 18720283 Closed in the default model.

226. efflux of 2-hydroxy-atorvastatin-lactone into bile
   ATP [cytosol] + H2O [cytosol] + 2-hydroxy-atorvastatin-lactone / ortho-hydroxy-atorvastatin lactone [cytosol] -> ADP [cytosol] + H+ [cytosol] + Pi [cytosol] + 2-hydroxy-atorvastatin-lactone / ortho-hydroxy-atorvastatin lactone [extracellular]
   Genes: ABCC2 or ABCB1
   Evidence: PMID 17470524, 16258024 Closed in the default model.

227. uptake of 2-hydroxy-atorvastatin-lactone into hepatocytes
   HCO3- [cytosol] + 2-hydroxy-atorvastatin-lactone / ortho-hydroxy-atorvastatin lactone [extracellular] -> HCO3- [extracellular] + 2-hydroxy-atorvastatin-lactone / ortho-hydroxy-atorvastatin lactone [cytosol]
   Genes: SLCO1B1 or SLCO2B1 Closed in the default model.

228. efflux of 2-hydroxy-atorvastatin-lactone into portal blood
   2-hydroxy-atorvastatin-lactone / ortho-hydroxy-atorvastatin lactone [cytosol] -> 2-hydroxy-atorvastatin-lactone / ortho-hydroxy-atorvastatin lactone [extracellular]
   Evidence: PMID 14531725, 9804052, 12036392, 18720283 Closed in the default model.

229. glucuronidation of 2-hydroxy-atorvastatin-acid in hepatocytes, EC 2.4.1.17
   UDP-glucuronate + 2-hydroxy-atorvastatin-acid / ortho-hydroxy-atorvastatin acid -> UDP + 2-hydroxy-atorvastatin-acyl-glucuronide  (endoplasmic reticulum)
   Genes: UGT1A3 or UGT1A4
   Evidence: PMID 17470524, 16258024 Closed in the default model.

230. 2HATVACIDGLUCitr
   2-hydroxy-atorvastatin-acyl-glucuronide [endoplasmic reticulum] -> 2-hydroxy-atorvastatin-acyl-glucuronide [cytosol] Closed in the default model.

231. efflux of 2-hydroxy-atorvastatin-acyl-glucuronide into bile
   ATP [cytosol] + H2O [cytosol] + 2-hydroxy-atorvastatin-acyl-glucuronide [cytosol] -> ADP [cytosol] + H+ [cytosol] + Pi [cytosol] + 2-hydroxy-atorvastatin-acyl-glucuronide [extracellular]
   Genes: ABCC2 or ABCB1
   Evidence: PMID 17470524, 16258024 Closed in the default model.

232. oxidation of atorvastatin acid to 2-hydroxy-atorvastatin-acid in hepatocytes, EC 1.14.13.-, 1.14.14.1
   H+ + NADPH + O2 + atorvastatin-acid -> H2O + NADP+ + 2-hydroxy-atorvastatin-acid / ortho-hydroxy-atorvastatin acid  (endoplasmic reticulum)
   Genes: CYP3A5 or CYP2C8 or CYP3A4
   Evidence: PMID 14531725, 9804052, 12036392, 15998357, 16388406, 18720283 Closed in the default model.

233. 2HATVACIDitr
   2-hydroxy-atorvastatin-acid / ortho-hydroxy-atorvastatin acid [endoplasmic reticulum] -> 2-hydroxy-atorvastatin-acid / ortho-hydroxy-atorvastatin acid [cytosol] Closed in the default model.

234. glucuronidation of 2-hydroxy-atorvastatin-lactone in hepatocytes, EC 2.4.1.17
   UDP-glucuronate + 2-hydroxy-atorvastatin-lactone / ortho-hydroxy-atorvastatin lactone -> H+ + UDP + 2-hydroxy-atorvastatin-lactone-glucuronide  (endoplasmic reticulum)
   Genes: UGT1A3 or UGT1A4
   Evidence: PMID 17470524, 16258024 Closed in the default model.

235. 2HATVLACGLUCitr
   2-hydroxy-atorvastatin-lactone-glucuronide [endoplasmic reticulum] -> 2-hydroxy-atorvastatin-lactone-glucuronide [cytosol] Closed in the default model.

236. efflux of 2-hydroxy-atorvastatin-lactone-glucuronide into bile
   ATP [cytosol] + H2O [cytosol] + 2-hydroxy-atorvastatin-lactone-glucuronide [cytosol] -> ADP [cytosol] + H+ [cytosol] + Pi [cytosol] + 2-hydroxy-atorvastatin-lactone-glucuronide [extracellular]
   Genes: ABCC2 or ABCB1
   Evidence: PMID 17470524, 16258024 Closed in the default model.

237. oxidation of atorvastatin lactone to 2-hydroxy-atorvastatin-lactone in hepatocytes, EC 1.14.13.-, 1.14.14.1
   H+ + NADPH + O2 + atorvastatin-lactone -> H2O + NADP+ + 2-hydroxy-atorvastatin-lactone / ortho-hydroxy-atorvastatin lactone  (endoplasmic reticulum)
   Genes: CYP3A5 or CYP3A4
   Evidence: PMID 14531725, 9804052, 12036392, 15998357, 16388406, 18720283 Closed in the default model.

238. demethylation of tacrolimus to 31-O-desmethyl tacrolimus in hepatocytes
   H+ + SAH + Tacrolimus -> SAM + 31-DMT or M-II, 31-O-desmethyl tacrolimus  (endoplasmic reticulum)
   Evidence: PMID 16501005, 12190331, 7536652, 1382896 Closed in the default model.

239. 31DMTitr
   31-DMT or M-II, 31-O-desmethyl tacrolimus [endoplasmic reticulum] -> 31-DMT or M-II, 31-O-desmethyl tacrolimus [cytosol] Closed in the default model.

240. efflux of 31-O-desmethyl tacrolimus into intestinal lumen by ABC transporter
   ATP [cytosol] + H2O [cytosol] + 31-DMT or M-II, 31-O-desmethyl tacrolimus [cytosol] -> ADP [cytosol] + H+ [cytosol] + Pi [cytosol] + 31-DMT or M-II, 31-O-desmethyl tacrolimus [extracellular]
   Evidence: PMID 12190331 Closed in the default model.

241. exit of 31-O-desmethyl tacrolimus into portal blood
   31-DMT or M-II, 31-O-desmethyl tacrolimus [cytosol] -> 31-DMT or M-II, 31-O-desmethyl tacrolimus [extracellular]
   Evidence: PMID 12676880, 8732283, 12676880 Closed in the default model.

242. conversion of pravastatin to 3-alpha-5-beta-dihydroxy pravastatin in entercoytes, EC 1.14.13.-
   H+ + 2 NADPH + 2 O2 + pravastatin -> 2 H2O + 2 NADP+ + 3'-alpha,5'beta-dihydroxy-pravastatin / 3'-alpha5'beta6'beta-trihydroxy pravastatin  (endoplasmic reticulum)
   Genes: CYP3A4
   Evidence: PMID 9929499, 1680649, 9804052, 11192473 Closed in the default model.

243. 35DHPVSitr
   3'-alpha,5'beta-dihydroxy-pravastatin / 3'-alpha5'beta6'beta-trihydroxy pravastatin [endoplasmic reticulum] -> 3'-alpha,5'beta-dihydroxy-pravastatin / 3'-alpha5'beta6'beta-trihydroxy pravastatin [cytosol] Closed in the default model.

244. 3-alpha-5-beta-dihydroxy pravastatin exit into portal blood
   3'-alpha,5'beta-dihydroxy-pravastatin / 3'-alpha5'beta6'beta-trihydroxy pravastatin [cytosol] -> 3'-alpha,5'beta-dihydroxy-pravastatin / 3'-alpha5'beta6'beta-trihydroxy pravastatin [extracellular]
   Evidence: PMID 11192473 Closed in the default model.

245. uptake of 3-alpha-5-beta-dihydroxy pravastatin by hepatocytes
   HCO3- [cytosol] + 3'-alpha,5'beta-dihydroxy-pravastatin / 3'-alpha5'beta6'beta-trihydroxy pravastatin [extracellular] -> HCO3- [extracellular] + 3'-alpha,5'beta-dihydroxy-pravastatin / 3'-alpha5'beta6'beta-trihydroxy pravastatin [cytosol]
   Genes: SLCO1B1 or SLCO2B1
   Evidence: PMID 17177112 Closed in the default model.

246. formation of 3,5-dihydrodoil simvastatin, EC 1.14.13.-, 1.14.14.1
   H+ + NADPH + O2 + simvastatin lactone form -> NADP+ + 3',5'-dihydrodiol-simvastatin-lactone form  (endoplasmic reticulum)
   Genes: CYP2D6 or CYP3A5 or CYP2C8 or CYP3A4
   Evidence: PMID 9321523 Closed in the default model.

247. 35DSMVitr
   3',5'-dihydrodiol-simvastatin-lactone form [endoplasmic reticulum] -> 3',5'-dihydrodiol-simvastatin-lactone form [cytosol] Closed in the default model.

248. efflux of 3,5-dihydrodiol-simvastatin-lactone form into bile
   ATP [cytosol] + H2O [cytosol] + 3',5'-dihydrodiol-simvastatin-lactone form [cytosol] -> ADP [cytosol] + H+ [cytosol] + Pi [cytosol] + 3',5'-dihydrodiol-simvastatin-lactone form [extracellular] Closed in the default model.

249. conversion of 3-hydroxy-lovastatin lactone to acid form, EC 3.1.1.2
   H2O + 3''-hydroxy-lovastatin lactone form -> H+ + 3''-hydroxy-lovastatin acid form  (cytosol)
   Genes: PON3
   Evidence: PMID 1929403 Closed in the default model.

250. release of 3-hydroxy-lovastatin acid form into bile
   ATP [cytosol] + H2O [cytosol] + 3''-hydroxy-lovastatin acid form [cytosol] -> ADP [cytosol] + H+ [cytosol] + Pi [cytosol] + 3''-hydroxy-lovastatin acid form [extracellular]
   Evidence: PMID 1929403 Closed in the default model.

251. oxidation of pravastatin to 3-hydroxy pravastatin in hepatocytes, EC 1.14.13.-, 1.14.13.30
   H+ + NADPH + O2 + pravastatin -> H2O + NADP+ + 3'-S-hydroxy-pravastatin  (endoplasmic reticulum)
   Genes: CYP3A4 or CYP4F2 or CYP4F3
   Evidence: PMID 9929499, 1680649, 9804052, 11192473 Closed in the default model.

252. 3HPVSitr
   3'-S-hydroxy-pravastatin [endoplasmic reticulum] -> 3'-S-hydroxy-pravastatin [cytosol] Closed in the default model.

253. efflux of 3-S-hydroxy-pravastatin into bile
   ATP [cytosol] + H2O [cytosol] + 3'-S-hydroxy-pravastatin [cytosol] -> ADP [cytosol] + H+ [cytosol] + Pi [cytosol] + 3'-S-hydroxy-pravastatin [extracellular]
   Genes: ABCC2 or ABCB11 or ABCG2
   Evidence: PMID 16714062, 17177112 Closed in the default model.

254. 3-hydroxy pravastatin exit into portal blood
   3'-S-hydroxy-pravastatin [cytosol] <-> 3'-S-hydroxy-pravastatin [extracellular]
   Evidence: PMID 11192473

255. uptake of 3-hydroxy pravastatin by hepatocytes
   HCO3- [cytosol] + 3'-S-hydroxy-pravastatin [extracellular] -> HCO3- [extracellular] + 3'-S-hydroxy-pravastatin [cytosol]
   Genes: SLCO1B1 or SLCO2B1
   Evidence: PMID 17177112 Closed in the default model.

256. 3HPVSCOAhc
   ATP + CoA + 3'-S-hydroxy-pravastatin -> AMP + PPi + 3'-S-hydroxy-pravastatin-CoA  (cytosol)

257. conversion of 3-hydroxy simvastatin lactone to acid form, EC 3.1.1.2
   H2O + 3'-hydroxy-simvastatin-lactone form -> H+ + 3'-hydroxy-simvastatin-acid form  (cytosol)
   Genes: PON3
   Evidence: PMID 1976071, 9321523 Closed in the default model.

258. efflux of 3-hydroxy-simvastatin-acid form into bile
   ATP [cytosol] + H2O [cytosol] + 3'-hydroxy-simvastatin-acid form [cytosol] -> ADP [cytosol] + H+ [cytosol] + Pi [cytosol] + 3'-hydroxy-simvastatin-acid form [extracellular] Closed in the default model.

259. acid catalyzed rearrangement of 6-beta-hydroxy-simvastatin to 3-hydroxy simvastatin, EC 1.14.13.-, 1.14.14.1
   6'-beta-hydroxy simvastatin lactone -> 3'-hydroxy-simvastatin-lactone form  (endoplasmic reticulum)
   Genes: CYP2D6 or CYP3A5 or CYP2C8 or CYP3A4
   Evidence: PMID 9321523, 9804052, 1976071, 1971563, 15998357, 9217719, 16388406 Closed in the default model.

260. 3HSMVitr
   3'-hydroxy-simvastatin-lactone form [endoplasmic reticulum] -> 3'-hydroxy-simvastatin-lactone form [cytosol] Closed in the default model.

261. isomerization of pravastatin to 3-alpha-iso-pravastatin in hepatocytes
   pravastatin -> 3-alpha-iso-pravastatin  (cytosol)
   Evidence: PMID 9929499, 1680649, 11192473, 9804052 Closed in the default model.

262. oxidation of acetaminophen to 3-OH-acetaminophen in hepatocytes, EC 1.14.13.-
   H+ + NADPH + O2 + acetaminophen/paracetamol -> H2O + NADP+ + 3-hydroxy-acetaminophen  (endoplasmic reticulum)
   Genes: CYP2E1 or CYP2A6
   Evidence: PMID 11095574 Closed in the default model.

263. excretion of 4-beta-OH-gliclazide into bile
   ATP [cytosol] + H2O [cytosol] + 4-beta-OH-gliclazide [cytosol] -> ADP [cytosol] + H+ [cytosol] + Pi [cytosol] + 4-beta-OH-gliclazide [extracellular]
   Evidence: PMID 1794262 Closed in the default model.

264. oxidation of gliclazide to 4-beta-OH-gliclazide in hepatocytes
   H+ + NADPH + O2 + Gliclazide -> H2O + NADP+ + 4-beta-OH-gliclazide  (endoplasmic reticulum)
   Evidence: PMID 18204476, 1794262, 17517049, 8825191, 3984386 Closed in the default model.

265. 4BHGLZitr
   4-beta-OH-gliclazide [endoplasmic reticulum] -> 4-beta-OH-gliclazide [cytosol] Closed in the default model.

266. excretion of 4-beta-OH-gliclazide into hepatic vein
   4-beta-OH-gliclazide [cytosol] -> 4-beta-OH-gliclazide [extracellular]
   Evidence: PMID 8825191 Closed in the default model.

267. oxidation of atorvastatin acid to 4-hydroxy-atorvastatin-acid in hepatocytes, EC 1.14.13.-, 1.14.14.1
   H+ + NADPH + O2 + atorvastatin-acid -> H2O + NADP+ + 4-hydroxy-atorvastatin-acid / para-hydroxy-atorvastatin acid  (endoplasmic reticulum)
   Genes: CYP3A5 or CYP2C8 or CYP3A4
   Evidence: PMID 14531725, 9804052, 12036392, 15998357, 16388406, 18720283 Closed in the default model.

268. 4HATVACIDitr
   4-hydroxy-atorvastatin-acid / para-hydroxy-atorvastatin acid [endoplasmic reticulum] -> 4-hydroxy-atorvastatin-acid / para-hydroxy-atorvastatin acid [cytosol] Closed in the default model.

269. efflux of 4-hydroxy-atorvastatin-acid into bile
   ATP [cytosol] + H2O [cytosol] + 4-hydroxy-atorvastatin-acid / para-hydroxy-atorvastatin acid [cytosol] -> ADP [cytosol] + H+ [cytosol] + Pi [cytosol] + 4-hydroxy-atorvastatin-acid / para-hydroxy-atorvastatin acid [extracellular]
   Genes: ABCC2 or ABCB1
   Evidence: PMID 17470524, 16258024 Closed in the default model.

270. uptake of 4-hydroxy-atorvastatin-acid into hepatocytes
   HCO3- [cytosol] + 4-hydroxy-atorvastatin-acid / para-hydroxy-atorvastatin acid [extracellular] -> HCO3- [extracellular] + 4-hydroxy-atorvastatin-acid / para-hydroxy-atorvastatin acid [cytosol]
   Genes: SLCO1B1 or SLCO2B1 Closed in the default model.

271. efflux of 4-hydroxy-atorvastatin-acid into portal blood
   4-hydroxy-atorvastatin-acid / para-hydroxy-atorvastatin acid [cytosol] -> 4-hydroxy-atorvastatin-acid / para-hydroxy-atorvastatin acid [extracellular]
   Evidence: PMID 14531725, 9804052, 12036392, 18720283 Closed in the default model.

272. conversion of 4-hydroxy-atorvastatin-lactone to its acid form in hepatocytes
   ATP + 4-hydroxy-atorvastatin-acid / para-hydroxy-atorvastatin acid -> AMP + PPi + 4-hydroxy-atorvastatin-lactone / para-hydroxy-atorvastatin lactone  (cytosol)
   Evidence: PMID 11038166, 14531725, 11950779 Closed in the default model.

273. conversion of 4-hydroxy-atorvastatin-lactone to its acid form in hepatocytes, EC 3.1.1.2
   H2O + 4-hydroxy-atorvastatin-lactone / para-hydroxy-atorvastatin lactone -> H+ + 4-hydroxy-atorvastatin-acid / para-hydroxy-atorvastatin acid  (cytosol)
   Genes: PON3
   Evidence: PMID 11038166, 14531725, 11950779 Closed in the default model.

274. efflux of 4-hydroxy-atorvastatin-lactone into bile
   ATP [cytosol] + H2O [cytosol] + 4-hydroxy-atorvastatin-lactone / para-hydroxy-atorvastatin lactone [cytosol] -> ADP [cytosol] + H+ [cytosol] + Pi [cytosol] + 4-hydroxy-atorvastatin-lactone / para-hydroxy-atorvastatin lactone [extracellular]
   Genes: ABCC2 or ABCB1
   Evidence: PMID 17470524, 16258024 Closed in the default model.

275. uptake of 4-hydroxy-atorvastatin-lactone into hepatocytes
   HCO3- [cytosol] + 4-hydroxy-atorvastatin-lactone / para-hydroxy-atorvastatin lactone [extracellular] -> HCO3- [extracellular] + 4-hydroxy-atorvastatin-lactone / para-hydroxy-atorvastatin lactone [cytosol]
   Genes: SLCO1B1 or SLCO2B1 Closed in the default model.

276. efflux of 4-hydroxy-atorvastatin-lactone into portal blood
   4-hydroxy-atorvastatin-lactone / para-hydroxy-atorvastatin lactone [cytosol] -> 4-hydroxy-atorvastatin-lactone / para-hydroxy-atorvastatin lactone [extracellular]
   Evidence: PMID 14531725, 9804052, 12036392, 18720283 Closed in the default model.

277. oxidation of atorvastatin lactone to 4-hydroxy-atorvastatin-lactone in hepatocytes, EC 1.14.13.-, 1.14.14.1
   H+ + NADPH + O2 + atorvastatin-lactone -> H2O + NADP+ + 4-hydroxy-atorvastatin-lactone / para-hydroxy-atorvastatin lactone  (endoplasmic reticulum)
   Genes: CYP3A5 or CYP3A4
   Evidence: PMID 14531725, 9804052, 12036392, 15998357, 16388406, 18720283 Closed in the default model.

278. 4HATVLACitr
   4-hydroxy-atorvastatin-lactone / para-hydroxy-atorvastatin lactone [endoplasmic reticulum] -> 4-hydroxy-atorvastatin-lactone / para-hydroxy-atorvastatin lactone [cytosol] Closed in the default model.

279. efflux of 4-OH-midazolam-glucuronide into hepatic vein
   4-OH-midazolam-glucuronide [cytosol] -> 4-OH-midazolam-glucuronide [extracellular]
   Evidence: PMID 18256203, 7199324 Closed in the default model.